linoleate biosynthesis II (animals) in Lachnobacterium bovis NK4B19
Subsystem of Lachnobacterium_bovis_NK4B19_[LacbovNK4B19_FD]-draft (thh32/MiMiC2), a genome-scale metabolic model of Lachnobacterium bovis NK4B19. It holds 33 reactions.

- ATP + CoA + Butyrate → PPi + H+ + AMP + Butyryl-CoA in the cytosol. Butanoate:CoA ligase (AMP-forming) (EC 6.2.1.3), no gene assigned.
- ATP + CoA + Palmitate → PPi + H+ + AMP + Palmitoyl-CoA in the cytosol. Palmitate:CoA ligase (AMP-forming) (EC 6.2.1.3), no gene assigned.
- ATP + CoA + fa1 → PPi + AMP + fa1coa in the cytosol. FACOAL140(ISO) (EC 6.2.1.3), no gene assigned.
- ATP + CoA + fa4 → PPi + AMP + fa4coa in the cytosol. FACOAL150(anteiso) (EC 6.2.1.3), no gene assigned.
- ATP + CoA + fa3 → PPi + AMP + fa3coa in the cytosol. FACOAL150(ISO) (EC 6.2.1.3), no gene assigned.
- ATP + CoA + fa6 → PPi + AMP + fa6coa in the cytosol. FACOAL160(ISO) (EC 6.2.1.3), no gene assigned.
- ATP + CoA + fa12 → PPi + AMP + fa12coa in the cytosol. FACOAL170(anteiso) (EC 6.2.1.3), no gene assigned.
- ATP + CoA + fa11 → PPi + AMP + fa11coa in the cytosol. FACOAL170(ISO) (EC 6.2.1.3), no gene assigned.
- ATP + CoA + Myristic acid → PPi + H+ + AMP + Myristoyl-CoA in the cytosol. acyl-coenzyme A ligase (EC 6.2.1.3), no gene assigned.
- ATP [cytosol] + CoA [cytosol] + H+ [extracellular space] + Decanoate [extracellular space] → PPi [cytosol] + 2 H+ [cytosol] + AMP [cytosol] + Decanoyl-CoA [cytosol]. fatty-acid-CoA ligase (decanoate transport via vectoral Co-A coupling) (EC 6.2.1.3), no gene assigned.
- ATP [cytosol] + CoA [cytosol] + H+ [extracellular space] + ddca [extracellular space] → PPi [cytosol] + 2 H+ [cytosol] + AMP [cytosol] + Lauroyl-CoA [cytosol]. fatty-acid-CoA ligase (dodecanoate transport via vectoral Co-A coupling) (EC 6.2.1.3), no gene assigned.
- ATP [cytosol] + CoA [cytosol] + H+ [extracellular space] + Myristic acid [extracellular space] → PPi [cytosol] + 2 H+ [cytosol] + AMP [cytosol] + Myristoyl-CoA [cytosol]. fatty-acid-CoA ligase (tetradecanoate transport via vectoral Co-A coupling) (EC 6.2.1.3), no gene assigned.
- ATP [cytosol] + CoA [cytosol] + H+ [extracellular space] + tetradecenoate [extracellular space] → PPi [cytosol] + H+ [cytosol] + AMP [cytosol] + Tetradecenoyl-CoA [cytosol]. fatty-acid-CoA ligase (tetradecenoate transport via vectoral Co-A coupling) (EC 6.2.1.3), no gene assigned.
- ATP [cytosol] + CoA [cytosol] + H+ [extracellular space] + Palmitate [extracellular space] → PPi [cytosol] + 2 H+ [cytosol] + AMP [cytosol] + Palmitoyl-CoA [cytosol]. fatty-acid-CoA ligase (hexadecanoate transport via vectoral Co-A coupling) (EC 6.2.1.3), no gene assigned.
- ATP [cytosol] + CoA [cytosol] + H+ [extracellular space] + hexadecenoate [extracellular space] → PPi [cytosol] + H+ [cytosol] + AMP [cytosol] + Hexadecenoyl-CoA [cytosol]. fatty-acid-CoA ligase (hexadecenoate transport via vectoral Co-A coupling) (EC 6.2.1.3), no gene assigned.
- ATP [cytosol] + CoA [cytosol] + H+ [extracellular space] + ocdca [extracellular space] → PPi [cytosol] + 2 H+ [cytosol] + AMP [cytosol] + strcoa [cytosol]. fatty-acid-CoA ligase (octadecanoate transport via vectoral Co-A coupling) (EC 6.2.1.3), no gene assigned.
- ATP [cytosol] + CoA [cytosol] + H+ [extracellular space] + octadecenoate [extracellular space] → PPi [cytosol] + H+ [cytosol] + AMP [cytosol] + Octadecenoyl-CoA [cytosol]. fatty-acid-CoA ligase (octadecenoate transport via vectoral Co-A coupling) (EC 6.2.1.3), no gene assigned.
- ATP [cytosol] + CoA [cytosol] + H+ [extracellular space] + Hexanoate [extracellular space] → PPi [cytosol] + 2 H+ [cytosol] + AMP [cytosol] + Hexanoyl-CoA [cytosol]. fatty-acid-CoA ligase (hexanoate transport via vectoral Co-A coupling) (EC 6.2.1.3), no gene assigned.
- ATP [cytosol] + CoA [cytosol] + H+ [extracellular space] + octanoate [extracellular space] → PPi [cytosol] + 2 H+ [cytosol] + AMP [cytosol] + Octanoyl-CoA [cytosol]. fatty-acid-CoA ligase (octanoate transport via vectoral Co-A coupling) (EC 6.2.1.3), no gene assigned.
- ATP + CoA + octanoate → PPi + H+ + AMP + Octanoyl-CoA in the cytosol. octanoyl-CoA ligase (EC 6.2.1.3), no gene assigned.
- ATP + CoA + octadecynoate → PPi + AMP + Octadecynoyl-CoA in the cytosol. fatty-acid--CoA ligase (octadecynoate) (EC 6.2.1.3), no gene assigned.
- ATP + CoA + ocdca → PPi + H+ + AMP + strcoa in the cytosol. acyl-coenzyme A ligase (EC 6.2.1.3), no gene assigned.
- ATP + CoA + ddca → PPi + H+ + AMP + Lauroyl-CoA in the cytosol. acyl-coenzyme A ligase (EC 6.2.1.3), no gene assigned.
- ATP + CoA + Decanoate → PPi + H+ + AMP + Decanoyl-CoA in the cytosol. fatty-acid--CoA ligase (decanoate), peroxisomal (EC 6.2.1.3), no gene assigned.
- ATP + CoA + Fatty acid (Iso-C16:1) ⇌ PPi + H+ + AMP + Iso-C16:1 CoA in the cytosol. fatty-acid--CoA ligase (Iso-C16:1) (EC 6.2.1.3), no gene assigned.
- ATP + CoA + Fatty acid (Anteiso-C17:1) ⇌ PPi + H+ + AMP + Anteiso-C17:1 CoA in the cytosol. fatty-acid--CoA ligase (anteiso-C17:1) (EC 6.2.1.3), no gene assigned.
- ATP + CoA + Fatty acid (Iso-C17:1) ⇌ PPi + H+ + AMP + Iso-C17:1 CoA in the cytosol. fatty-acid--CoA ligase (Iso-C17:1) (EC 6.2.1.3), no gene assigned.
- ATP + CoA + fa1 → PPi + AMP + Iso-C14:0 CoA in the cytosol. fatty-acid--CoA ligase (Iso-C14:0) (EC 6.2.1.3), no gene assigned.
- ATP + CoA + fa4 → PPi + AMP + Anteiso-C15:0 CoA in the cytosol. fatty-acid--CoA ligase (anteiso-C15:0) (EC 6.2.1.3), no gene assigned.
- ATP + CoA + fa3 → PPi + AMP + Iso-C15:0 CoA in the cytosol. fatty-acid--CoA ligase (Iso-C15:0) (EC 6.2.1.3), no gene assigned.
- ATP + CoA + fa6 → PPi + AMP + Iso-C16:0 CoA in the cytosol. fatty-acid--CoA ligase (Iso-C16:0) (EC 6.2.1.3), no gene assigned.
- ATP + CoA + fa11 → PPi + AMP + Iso-C17:0 CoA in the cytosol. fatty-acid--CoA ligase (Iso-C17:0) (EC 6.2.1.3), no gene assigned.
- ATP + CoA + Oleate → PPi + H+ + AMP + cis-octadec-9-enoyl-coa in the cytosol. acyl coa transferase (c18:1(c9)) (EC 6.2.1.3), no gene assigned.